# Fatty acid degradation - Bradyrhizobium brasilense 5G1B
KEGG pathway baut00071
Organism: Bradyrhizobium brasilense 5G1B (Prokaryotes > Bacteria > Alphaproteobacteria > Bradyrhizobium)
The steps and any description are KEGG's general ones. This genome's genes are matched to them by orthology.
Class: Metabolism > Lipid metabolism

beta-Oxidation (module M00087, complete in this genome)
1) Palmitoyl-CoA => trans-Hexadec-2-enoyl-CoA. Palmitoyl-CoA + FAD <=> trans-Hexadec-2-enoyl-CoA + FADH2 (R01279, EC 1.3.8.7, 1.3.8.8, 1.3.99.-). Catalysed by acyl-CoA dehydrogenase: QA635_01225, QA635_02890, QA635_03120, QA635_09275, QA635_11385, QA635_11585, QA635_18500, QA635_23950, QA635_25375, QA635_25715, QA635_26295, QA635_28790, QA635_28825, QA635_31270, QA635_33580, QA635_33610, QA635_36025, QA635_40325; long-chain-acyl-CoA dehydrogenase: QA635_14520; acyl-CoA dehydrogenase: QA635_10220.
2) trans-Hexadec-2-enoyl-CoA <=> (S)-3-Hydroxyhexadecanoyl-CoA. (S)-3-Hydroxyhexadecanoyl-CoA <=> trans-Hexadec-2-enoyl-CoA + H2O (R04738, EC 4.2.1.17). Catalysed by enoyl-CoA hydratase: QA635_28250; 3-hydroxyacyl-CoA dehydrogenase / enoyl-CoA hydratase / 3-hydroxybutyryl-CoA epimerase: QA635_10230, QA635_38565.
3) (S)-3-Hydroxyhexadecanoyl-CoA <=> 3-Oxopalmitoyl-CoA. (S)-3-Hydroxyhexadecanoyl-CoA + NAD+ <=> 3-Oxopalmitoyl-CoA + NADH + H+ (R04737, EC 1.1.1.35). Catalysed by 3-hydroxyacyl-CoA dehydrogenase / enoyl-CoA hydratase / 3-hydroxybutyryl-CoA epimerase: QA635_10230, QA635_38565; 3-hydroxyacyl-CoA dehydrogenase: QA635_39275.
4) 3-Oxopalmitoyl-CoA <=> Tetradecanoyl-CoA + Acetyl-CoA. Tetradecanoyl-CoA + Acetyl-CoA <=> CoA + 3-Oxopalmitoyl-CoA (R03991, EC 2.3.1.16). Catalysed by acetyl-CoA acyltransferase: QA635_07070, QA635_11030, QA635_33560, QA635_39265, QA635_39595.
5) Tetradecanoyl-CoA => trans-Tetradec-2-enoyl-CoA. Tetradecanoyl-CoA + FAD <=> trans-Tetradec-2-enoyl-CoA + FADH2 (R03990, EC 1.3.8.7, 1.3.8.8, 1.3.99.-). Catalysed by acyl-CoA dehydrogenase: QA635_01225, QA635_02890, QA635_03120, QA635_09275, QA635_11385, QA635_11585, QA635_18500, QA635_23950, QA635_25375, QA635_25715, QA635_26295, QA635_28790, QA635_28825, QA635_31270, QA635_33580, QA635_33610, QA635_36025, QA635_40325; long-chain-acyl-CoA dehydrogenase: QA635_14520; acyl-CoA dehydrogenase: QA635_10220.
6) trans-Tetradec-2-enoyl-CoA <=> (S)-3-Hydroxytetradecanoyl-CoA. (S)-3-Hydroxytetradecanoyl-CoA <=> trans-Tetradec-2-enoyl-CoA + H2O (R04740, EC 4.2.1.17). Catalysed by enoyl-CoA hydratase: QA635_28250; 3-hydroxyacyl-CoA dehydrogenase / enoyl-CoA hydratase / 3-hydroxybutyryl-CoA epimerase: QA635_10230, QA635_38565.
7) (S)-3-Hydroxytetradecanoyl-CoA <=> 3-Oxotetradecanoyl-CoA. (S)-3-Hydroxytetradecanoyl-CoA + NAD+ <=> 3-Oxotetradecanoyl-CoA + NADH (R04739, EC 1.1.1.35). Catalysed by 3-hydroxyacyl-CoA dehydrogenase / enoyl-CoA hydratase / 3-hydroxybutyryl-CoA epimerase: QA635_10230, QA635_38565; 3-hydroxyacyl-CoA dehydrogenase: QA635_39275.
8) 3-Oxotetradecanoyl-CoA <=> Lauroyl-CoA + Acetyl-CoA. Lauroyl-CoA + Acetyl-CoA <=> CoA + 3-Oxotetradecanoyl-CoA (R03858, EC 2.3.1.16). Catalysed by acetyl-CoA acyltransferase: QA635_07070, QA635_11030, QA635_33560, QA635_39265, QA635_39595.
9) Lauroyl-CoA => 2-trans-Dodecenoyl-CoA. Lauroyl-CoA + FAD <=> 2-trans-Dodecenoyl-CoA + FADH2 (R03857, EC 1.3.8.7, 1.3.8.8, 1.3.99.-). Catalysed by acyl-CoA dehydrogenase: QA635_01225, QA635_02890, QA635_03120, QA635_09275, QA635_11385, QA635_11585, QA635_18500, QA635_23950, QA635_25375, QA635_25715, QA635_26295, QA635_28790, QA635_28825, QA635_31270, QA635_33580, QA635_33610, QA635_36025, QA635_40325; long-chain-acyl-CoA dehydrogenase: QA635_14520; acyl-CoA dehydrogenase: QA635_10220.
10) 2-trans-Dodecenoyl-CoA <=> (S)-3-Hydroxydodecanoyl-CoA. (S)-3-Hydroxydodecanoyl-CoA <=> 2-trans-Dodecenoyl-CoA + H2O (R04170, EC 4.2.1.17). Catalysed by enoyl-CoA hydratase: QA635_28250; 3-hydroxyacyl-CoA dehydrogenase / enoyl-CoA hydratase / 3-hydroxybutyryl-CoA epimerase: QA635_10230, QA635_38565.
11) (S)-3-Hydroxydodecanoyl-CoA <=> 3-Oxododecanoyl-CoA. (S)-3-Hydroxydodecanoyl-CoA + NAD+ <=> 3-Oxododecanoyl-CoA + NADH + H+ (R04741, EC 1.1.1.35). Catalysed by 3-hydroxyacyl-CoA dehydrogenase / enoyl-CoA hydratase / 3-hydroxybutyryl-CoA epimerase: QA635_10230, QA635_38565; 3-hydroxyacyl-CoA dehydrogenase: QA635_39275.
12) 3-Oxododecanoyl-CoA <=> Decanoyl-CoA + Acetyl-CoA. Decanoyl-CoA + Acetyl-CoA <=> CoA + 3-Oxododecanoyl-CoA (R04742, EC 2.3.1.16). Catalysed by acetyl-CoA acyltransferase: QA635_07070, QA635_11030, QA635_33560, QA635_39265, QA635_39595.
13) Decanoyl-CoA => trans-Dec-2-enoyl-CoA. Decanoyl-CoA + FAD <=> trans-Dec-2-enoyl-CoA + FADH2 (R04754, EC 1.3.8.7, 1.3.8.8, 1.3.99.-). Catalysed by acyl-CoA dehydrogenase: QA635_01225, QA635_02890, QA635_03120, QA635_09275, QA635_11385, QA635_11585, QA635_18500, QA635_23950, QA635_25375, QA635_25715, QA635_26295, QA635_28790, QA635_28825, QA635_31270, QA635_33580, QA635_33610, QA635_36025, QA635_40325; long-chain-acyl-CoA dehydrogenase: QA635_14520; acyl-CoA dehydrogenase: QA635_10220.
14) trans-Dec-2-enoyl-CoA <=> (S)-Hydroxydecanoyl-CoA. (S)-Hydroxydecanoyl-CoA <=> trans-Dec-2-enoyl-CoA + H2O (R04744, EC 4.2.1.17). Catalysed by enoyl-CoA hydratase: QA635_28250; 3-hydroxyacyl-CoA dehydrogenase / enoyl-CoA hydratase / 3-hydroxybutyryl-CoA epimerase: QA635_10230, QA635_38565.
15) (S)-Hydroxydecanoyl-CoA <=> 3-Oxodecanoyl-CoA. (S)-Hydroxydecanoyl-CoA + NAD+ <=> 3-Oxodecanoyl-CoA + NADH + H+ (R04743, EC 1.1.1.35). Catalysed by 3-hydroxyacyl-CoA dehydrogenase: QA635_39275.
16) 3-Oxodecanoyl-CoA <=> Octanoyl-CoA + Acetyl-CoA. Octanoyl-CoA + Acetyl-CoA <=> CoA + 3-Oxodecanoyl-CoA (R03778, EC 2.3.1.16). Catalysed by acetyl-CoA acyltransferase: QA635_07070, QA635_11030, QA635_33560, QA635_39265, QA635_39595.
17) Octanoyl-CoA => trans-Oct-2-enoyl-CoA. Octanoyl-CoA + FAD <=> trans-Oct-2-enoyl-CoA + FADH2 (R03777, EC 1.3.8.7, 1.3.8.8, 1.3.99.-). Catalysed by acyl-CoA dehydrogenase: QA635_01225, QA635_02890, QA635_03120, QA635_09275, QA635_11385, QA635_11585, QA635_18500, QA635_23950, QA635_25375, QA635_25715, QA635_26295, QA635_28790, QA635_28825, QA635_31270, QA635_33580, QA635_33610, QA635_36025, QA635_40325; long-chain-acyl-CoA dehydrogenase: QA635_14520; acyl-CoA dehydrogenase: QA635_10220.
18) trans-Oct-2-enoyl-CoA <=> (S)-3-Hydroxyoctanoyl-CoA. (S)-3-Hydroxyoctanoyl-CoA <=> trans-Oct-2-enoyl-CoA + H2O (R04746, EC 4.2.1.17). Catalysed by enoyl-CoA hydratase: QA635_28250; 3-hydroxyacyl-CoA dehydrogenase / enoyl-CoA hydratase / 3-hydroxybutyryl-CoA epimerase: QA635_10230, QA635_38565.
19) (S)-3-Hydroxyoctanoyl-CoA <=> 3-Oxooctanoyl-CoA. (S)-3-Hydroxyoctanoyl-CoA + NAD+ <=> 3-Oxooctanoyl-CoA + NADH + H+ (R04745, EC 1.1.1.35). Catalysed by 3-hydroxyacyl-CoA dehydrogenase / enoyl-CoA hydratase / 3-hydroxybutyryl-CoA epimerase: QA635_10230, QA635_38565; 3-hydroxyacyl-CoA dehydrogenase: QA635_39275.
20) 3-Oxooctanoyl-CoA <=> Hexanoyl-CoA + Acetyl-CoA. Hexanoyl-CoA + Acetyl-CoA <=> CoA + 3-Oxooctanoyl-CoA (R04747, EC 2.3.1.16). Catalysed by acetyl-CoA acyltransferase: QA635_07070, QA635_11030, QA635_33560, QA635_39265, QA635_39595.
21) Hexanoyl-CoA => trans-Hex-2-enoyl-CoA. Hexanoyl-CoA + FAD <=> trans-Hex-2-enoyl-CoA + FADH2 (R04751, EC 1.3.8.7, 1.3.8.8, 1.3.99.-). Catalysed by acyl-CoA dehydrogenase: QA635_01225, QA635_02890, QA635_03120, QA635_09275, QA635_11385, QA635_11585, QA635_18500, QA635_23950, QA635_25375, QA635_25715, QA635_26295, QA635_28790, QA635_28825, QA635_31270, QA635_33580, QA635_33610, QA635_36025, QA635_40325; long-chain-acyl-CoA dehydrogenase: QA635_14520; acyl-CoA dehydrogenase: QA635_10220.
22) trans-Hex-2-enoyl-CoA <=> (S)-Hydroxyhexanoyl-CoA. (S)-Hydroxyhexanoyl-CoA <=> trans-Hex-2-enoyl-CoA + H2O (R04749, EC 4.2.1.17). Catalysed by enoyl-CoA hydratase: QA635_28250; 3-hydroxyacyl-CoA dehydrogenase / enoyl-CoA hydratase / 3-hydroxybutyryl-CoA epimerase: QA635_10230, QA635_38565.
23) (S)-Hydroxyhexanoyl-CoA <=> 3-Oxohexanoyl-CoA. (S)-Hydroxyhexanoyl-CoA + NAD+ <=> 3-Oxohexanoyl-CoA + NADH + H+ (R04748, EC 1.1.1.35). Catalysed by 3-hydroxyacyl-CoA dehydrogenase / enoyl-CoA hydratase / 3-hydroxybutyryl-CoA epimerase: QA635_10230, QA635_38565; 3-hydroxyacyl-CoA dehydrogenase: QA635_39275.
24) 3-Oxohexanoyl-CoA <=> Butanoyl-CoA + Acetyl-CoA. Acetyl-CoA + Butanoyl-CoA <=> CoA + 3-Oxohexanoyl-CoA (R01177, EC 2.3.1.16, 2.3.1.9). Catalysed by acetyl-CoA C-acetyltransferase: QA635_10225, QA635_14505, QA635_19165, QA635_25300, QA635_25395, QA635_28850, QA635_38570, QA635_40860, QA635_07070, QA635_11030, QA635_33560, QA635_39265, QA635_39595.
25) Butanoyl-CoA => Crotonoyl-CoA. Butanoyl-CoA + FAD <=> FADH2 + Crotonoyl-CoA (R01175, EC 1.3.8.7, 1.3.99.-). Catalysed by acyl-CoA dehydrogenase: QA635_01225, QA635_02890, QA635_03120, QA635_09275, QA635_11385, QA635_11585, QA635_18500, QA635_23950, QA635_25375, QA635_25715, QA635_26295, QA635_28790, QA635_28825, QA635_31270, QA635_33580, QA635_33610, QA635_36025, QA635_40325; acyl-CoA dehydrogenase: QA635_10220.
26) Crotonoyl-CoA <=> (S)-3-Hydroxybutanoyl-CoA. (S)-3-Hydroxybutanoyl-CoA <=> Crotonoyl-CoA + H2O (R03026, EC 4.2.1.17). Catalysed by enoyl-CoA hydratase: QA635_28250; 3-hydroxyacyl-CoA dehydrogenase / enoyl-CoA hydratase / 3-hydroxybutyryl-CoA epimerase: QA635_10230, QA635_38565.
27) (S)-3-Hydroxybutanoyl-CoA <=> Acetoacetyl-CoA. (S)-3-Hydroxybutanoyl-CoA + NAD+ <=> Acetoacetyl-CoA + NADH + H+ (R01975, EC 1.1.1.35). Catalysed by 3-hydroxyacyl-CoA dehydrogenase / enoyl-CoA hydratase / 3-hydroxybutyryl-CoA epimerase: QA635_10230, QA635_38565; 3-hydroxyacyl-CoA dehydrogenase: QA635_39275.
28) Acetoacetyl-CoA <=> Acetyl-CoA. 2 Acetyl-CoA <=> CoA + Acetoacetyl-CoA (R00238, EC 2.3.1.16, 2.3.1.9). Catalysed by acetyl-CoA C-acetyltransferase: QA635_10225, QA635_14505, QA635_19165, QA635_25300, QA635_25395, QA635_28850, QA635_38570, QA635_40860, QA635_07070, QA635_11030, QA635_33560, QA635_39265, QA635_39595.

Further reactions
* Hexadecanoic acid <=> Palmitoyl-CoA. ATP + Hexadecanoic acid + CoA <=> AMP + Palmitoyl-CoA + Diphosphate (R01280, EC 6.2.1.3). Catalysed by long-chain-fatty-acid---CoA ligase: QA635_03155, QA635_03205, QA635_05700, QA635_07685, QA635_11010, QA635_15675, QA635_25105, QA635_25390, QA635_25745, QA635_26300, QA635_28755, QA635_31245, QA635_31310, QA635_33095, QA635_37660, pimA (QA635_39270), QA635_39795.
* (S)-3-Hydroxybutanoyl-CoA <=> (R)-3-Hydroxybutanoyl-CoA (R03276, EC 5.1.2.3). Catalysed by 3-hydroxyacyl-CoA dehydrogenase / enoyl-CoA hydratase / 3-hydroxybutyryl-CoA epimerase: QA635_10230, QA635_38565.
* Acyl-carrier protein + Long-chain fatty acid <=> Long-chain acyl-[acyl-carrier protein]. ATP + Long-chain fatty acid + Acyl-carrier protein <=> AMP + Diphosphate + Long-chain acyl-[acyl-carrier protein] (R01406, EC 6.2.1.20). Catalysed by acyl-[acyl-carrier-protein]-phospholipid O-acyltransferase / long-chain-fatty-acid--[acyl-carrier-protein] ligase: QA635_40480.
* Glutaryl-CoA => Crotonoyl-CoA. Glutaryl-CoA + FAD <=> FADH2 + Crotonoyl-CoA + CO2 (R02487, EC 1.3.8.6). Catalysed by glutaryl-CoA dehydrogenase: QA635_30865.
* Primary alcohol <=> Aldehyde. Primary alcohol + NAD+ <=> Aldehyde + NADH + H+ (R00623, EC 1.1.1.1). Catalysed by alcohol dehydrogenase: QA635_29500; S-(hydroxymethyl)glutathione dehydrogenase / alcohol dehydrogenase: QA635_14765, QA635_27395, QA635_39630; alcohol dehydrogenase, propanol-preferring: QA635_24385, QA635_29500, QA635_30535.
* Aldehyde <=> Fatty acid. Aldehyde + NAD+ + H2O <=> Fatty acid + NADH + H+ (R00631, EC 1.2.1.3). Catalysed by aldehyde dehydrogenase (NAD+): QA635_07720, QA635_29355, QA635_29425, QA635_31410, QA635_36595.
* Fatty acid => omega-Hydroxy fatty acid. Fatty acid + Oxygen + 2 Reduced rubredoxin + 2 H+ <=> omega-Hydroxy fatty acid + 2 Oxidized rubredoxin + H2O (R01347, EC 1.14.15.3). Catalysed by alkane 1-monooxygenase: QA635_19270.
* Fatty acid => alpha-Hydroxy fatty acid. [Reduced NADPH---hemoprotein reductase] + Fatty acid + Oxygen <=> alpha-Hydroxy fatty acid + [Oxidized NADPH---hemoprotein reductase] + H2O (R04121, EC 1.14.14.1). Catalysed by cytochrome P450 / NADPH-cytochrome P450 reductase: QA635_29110.
* Oxidized rubredoxin => Reduced rubredoxin. 2 Reduced rubredoxin + NAD+ + H+ <=> 2 Oxidized rubredoxin + NADH (R02000, EC 1.18.1.3). Catalysed by 3-phenylpropionate/trans-cinnamate dioxygenase ferredoxin reductase component: QA635_29305.
* Reduced rubredoxin + Alkane => Primary alcohol + Oxidized rubredoxin. Alkane + 2 Reduced rubredoxin + Oxygen + 2 H+ <=> 2 Oxidized rubredoxin + Primary alcohol + H2O (R02281, EC 1.14.15.3). Catalysed by alkane 1-monooxygenase: QA635_19270.

Compounds on the reference map, across all species
CoA; Acetyl-CoA; Aldehyde; Butanoyl-CoA; Palmitoyl-CoA; Fatty acid; Primary alcohol; Acyl-carrier protein; Hexadecanoic acid; Acetoacetyl-CoA; Reduced rubredoxin; Oxidized rubredoxin; Glutarate; Hexadecanal; Glutaryl-CoA; Long-chain fatty acid; 1-Hexadecanol; Crotonoyl-CoA; (S)-3-Hydroxybutanoyl-CoA; Alkane; Lauroyl-CoA; Octanoyl-CoA; Tetradecanoyl-CoA; L-Palmitoylcarnitine; 2-trans-Dodecenoyl-CoA; omega-Hydroxy fatty acid; (R)-3-Hydroxybutanoyl-CoA; alpha-Hydroxy fatty acid; (S)-3-Hydroxyhexadecanoyl-CoA; 3-Oxopalmitoyl-CoA; (S)-3-Hydroxytetradecanoyl-CoA; 3-Oxotetradecanoyl-CoA; (S)-3-Hydroxydodecanoyl-CoA; 3-Oxododecanoyl-CoA; (S)-Hydroxydecanoyl-CoA; 3-Oxodecanoyl-CoA; (S)-3-Hydroxyoctanoyl-CoA; 3-Oxooctanoyl-CoA; (S)-Hydroxyhexanoyl-CoA; 3-Oxohexanoyl-CoA; Hexanoyl-CoA; trans-Hex-2-enoyl-CoA; trans-Hexadec-2-enoyl-CoA; trans-Tetradec-2-enoyl-CoA; Decanoyl-CoA; trans-Dec-2-enoyl-CoA; trans-Oct-2-enoyl-CoA; trans,cis-Lauro-2,6-dienoyl-CoA; cis,cis-3,6-Dodecadienoyl-CoA; Long-chain acyl-[acyl-carrier protein]

Modules complete in this genome
* beta-Oxidation, acyl-CoA synthesis (M00086)
* beta-Oxidation (M00087)

Related pathways
* Citrate cycle (TCA cycle); Fatty acid biosynthesis; Glycerolipid metabolism; Glyoxylate and dicarboxylate metabolism; Butanoate metabolism
